A KEGG organism pathway
Organism: Acinetobacter baumannii 1656-2 (Prokaryotes > Bacteria > other Gammaproteobacteria > Acinetobacter)
Derived from the reference map by orthology, which does not show that the pathway is active here.

Interactions and regulation (reference wiring, genes placed by orthology)
  Key: -> activation, -| inhibition, => induced expression, =| repressed expression, --- binding, -+- dissociation, ..> indirect effect, -/- lost interaction, ... state change.
  ABK1_2526 [fruB] -> ABK1_2528 [fruA] (phosphorylation)
  ABK1_2527 [fruK] is linked to beta-D-Fructose 1,6-bisphosphate (relation type not given)
  ABK1_0450 [ptsP] -> ABK1_0628 [ptsO] (phosphorylation)

Genes
  ABK1_2526: Phosphotransferase system, fructose-specific EI/HPr/EIIA components [K23993; EC 2.7.3.9, 2.7.1.202]
  ABK1_2528: Phosphotransferase system, fructose-specific IIBC component [K02770; EC 2.7.1.202]
  ABK1_2527: 1-phosphofructokinase [K00882; EC 2.7.1.56]
  ABK1_0450: ptsP [K08484; EC 2.7.3.9]
  ABK1_0628: ptsO [K08485]

Name of this pathway: Phosphotransferase system (PTS) - Acinetobacter baumannii 1656-2
KEGG pathway abx02060
Class: Environmental Information Processing > Membrane transport

The phosphoenolpyruvate (PEP)-dependent phosphotransferase system (PTS) is a major mechanism used by bacteria for uptake of carbohydrates, particularly hexoses, hexitols, and disaccharides, where the source of energy is from PEP. The PTS consists of two general components, enzyme I (EI) and histidine phosphocarrier protein (HPr), and of membrane-bound sugar specific permeases (enzymes II). Each enzyme II (EII) complex consists of one or two hydrophobic integral membrane domains (domains C and D) and two hydrophilic domains (domains A and B). EII complexes may exist as distinct proteins or as a single multidomain protein. The PTS catalyzes the uptake of carbohydrates and their conversion into their respective phosphoesters during transport. There are four successive phosphoryl transfers in the PTS. Initial autophosphorylation of EI, using PEP as a substrate, is followed by transfer of the phosphoryl group from EI to HPr. EIIA catalyzes the self-phosphoryl transfer from HPr after which the phosphoryl group is transferred to histidine or cysteine residues of EIIB. The sugar is transported through the membrane-bound EIIC and is phosphorylated by the appropriate sugar-specific EIIB.
